Methylglyoxal Metabolism in an organism or community that the file does not name
Subsystem of JB_bin_12_pep (JianfengLiu1/Biohydrogen_GEMs_iMeta), a genome-scale metabolic model of an organism or community that the file does not name. It holds 4 reactions and 4 genes.
The model file names no subsystems; reactions are grouped by the subsystem or pathway that their identifiers have in BiGG, VMH, KEGG or MetaCyc, so a group may be only a fragment of its pathway.

1. Lacaldehyde reductase (R-propane-1,2-diol forming), EC 1.1.1.77
   H+ + D-Lactaldehyde + NADH <-> (R)-Propane-1,2-diol + NAD+  (cytosol)
   Genes: JB_bin_12_GM000489

2. Methylglyoxal synthase, EC 4.2.3.3
   Dihydroxyacetone phosphate -> Methylglyoxal + Phosphate  (cytosol)
   Genes: JB_bin_12_GM000721 (can also be spontaneous)

3. Lactoylglutathione lyase, EC 4.4.1.5
   Reduced glutathione + Methylglyoxal -> (R)-S-Lactoylglutathione  (cytosol)
   Genes: JB_bin_12_GM000022 or JB_bin_12_GM000725

4. Hydroxyacylglutathione hydrolase, EC 3.1.2.6
   H2O + (R)-S-Lactoylglutathione -> Reduced glutathione + H+ + D-Lactate  (cytosol)